A KEGG organism pathway
Organism: Clostridium botulinum F Langeland (Prokaryotes > Bacteria > Clostridia > Clostridium)
The steps and any description are KEGG's general ones. This genome's genes are matched to them by orthology.

Interactions and regulation (reference wiring, genes placed by orthology):
Vancomycin is linked to CLI_2034 [vanSB] (relation type not given).
CLI_2034 [vanSB] activates CLI_2035 [vanRB]/CLI_3525 [vanRC]/CLI_0437 [vanRC] by phosphorylation.
CLI_2035 [vanRB]/CLI_3525 [vanRC]/CLI_0437 [vanRC] induces expression of CLI_1121 [vanY]/CLI_0689 [vanY].

Genes:
CLI_2034: sensor histidine kinase [K18345; EC 2.7.13.3]
CLI_2035: DNA-binding response regulator [K18344]
CLI_3525: DNA-binding response regulator [K18349]
CLI_0437: DNA-binding response regulator [K18349]
ddlB (CLI_0538): D-alanine--D-alanine ligase [K01921; EC 6.3.2.4]
alr-1 (CLI_1734): alanine racemase [K01775; EC 5.1.1.1]
alr-2 (CLI_3582): alanine racemase [K01775; EC 5.1.1.1]
murF (CLI_1542): UDP-N-acetylmuramoyl-tripeptide--D-alanyl-D-alanine ligase [K01929; EC 6.3.2.10]
mraY-2 (CLI_1543): phospho-N-acetylmuramoyl-pentapeptide-transferase [K01000; EC 2.7.8.13]
mraY-1 (CLI_0965): phospho-N-acetylmuramoyl-pentapeptide-transferase [K01000; EC 2.7.8.13]
murG (CLI_2811): undecaprenyldiphospho-muramoylpentapeptide beta-N-acetylglucosaminyltransferase [K02563; EC 2.4.1.227]
CLI_1121: D-alanyl-D-alanine carboxypeptidase family protein [K07260; EC 3.4.17.14]
CLI_0689: D-alanyl-D-alanine carboxypeptidase family protein [K07260; EC 3.4.17.14]

Name of this pathway: Vancomycin resistance - Clostridium botulinum F Langeland
KEGG pathway cbf01502
Class: Human Diseases > Drug resistance: antimicrobial

Vancomycin (VCM) is a glycopeptide antibiotic agent that inhibits the synthesis of peptidolgycan in the production of bacterial cell walls. It is active in most Gram-positive bacteria and acts by binding to the D-Ala-D-Ala C-terminus of pentapeptide, thus blocking the addition of subunits to the peptidoglycan backbone. The resistance to VCM was first described among enterococci in the late 1980s in Europe. Subsequently, vancomycin-resistant enteococci (VRE) have been observed in many countries. The genes encoding resistance are carried on plasmids that can tranfer themselves from cell to cell and on tranponsons that can jump from plamids to the chromosome. Up to now, at least six resistance operon types are characterized, namely VanA, VanB, VanC, VanD, VanE and VanG. The VanA and VanB operons are detected on plasmids or in the chromosome, whereas the rest are found in the chromosome. In addition, Streptomyces, which is non-pathogenic, non-glycopeptide-producing actinomycete, also shows high-level resistance to VCM. In Streptomyces, novel genes (vanK and vanJ) are characterized with no counterparts found in the resistance clusters of pathogenic bacteria. The expression of vancomycin resistance pathway is induced by the VanS-VanR two component system, and D-Ala-D-Lac or D-Ala-D-Ser dipsipeptides are formed in place of D-Ala-D-Ala dipeptide. Thus, VCM cannot bind to pentadepsipeptide[D-Lac] or pentadepsipeptide[D-Ser]. The D-Ala-D-Lac variation shows high levels of resistance to VCM, especially in VanA type, wheras the D-Ala-D-Ser variation shows low levels of resistance. The modified pepidoglycan can interact with cross-linking enzymes (PBPs), thus cell wall is successfully formed.
